blankName (saracardoso/Metabolic_Models): Tricarboxylic acid cycle and glyoxylate/dicarboxylate metabolism
Organism: Homo sapiens
47 reactions and 53 genes.

reaction | equation | compartment | EC | gene rule | PMID
MAR04111 | H+ + oxalosuccinate → AKG + CO2 | cytosol | 1.1.1.42 | IDH1 or IDH2 | 16489927, 9866202 Closed in the default model.
MAR04112 | H+ + oxalosuccinate → AKG + CO2 | mitochondria | 1.1.1.42 | IDH1 or IDH2 | 16489927, 9866202 Closed in the default model.
MAR04209 | AKG + H+ + thiamin-PP → 3-carboxy-1-hydroxypropyl-ThPP + CO2 | mitochondria | 1.2.4.2 | OGDH or DHTKD1 or OGDHL | 10676873, 3207422 Closed in the default model.
MAR06413 | 3-carboxy-1-hydroxypropyl-ThPP + lipoamide → S-succinyldihydrolipoamide + thiamin-PP | mitochondria | 1.2.4.2 | OGDH or DHTKD1 or OGDHL | 10676873 Closed in the default model.
MAR06414 | CoA + S-succinyldihydrolipoamide → dihydrolipoamide + succinyl-CoA | mitochondria | 2.3.1.61 | DLST | 8076640, 9620315 Closed in the default model.
MAR03787 | acetoacetate + succinyl-CoA → acetoacetyl-CoA + succinate | mitochondria | 2.8.3.5 | OXCT1 or OXCT2 | 8751852 Closed in the default model.
MAR04147 | CoA + GTP + succinate ⇌ GDP + Pi + succinyl-CoA | mitochondria | 6.2.1.4 | (SUCLG1 and SUCLG2) or (SUCLA2 and SUCLG1) | 2943604, 3422742, 3956747, 9765291
MAR04152 | ADP + Pi + succinyl-CoA ⇌ ATP + CoA + succinate | mitochondria | 6.2.1.5 | (SUCLG1 and SUCLG2) or (SUCLA2 and SUCLG1) | 2943604, 3956747, 9765291
MAR04652 | fumarate + ubiquinol ⇌ succinate + ubiquinone | mitochondria | 1.3.5.1 | SDHA and SDHB and SDHC and SDHD | 2843227
MAR08743 | FADH2 + fumarate ⇌ FAD + succinate | mitochondria | 1.3.5.1 | SDHA and SDHB and SDHC and SDHD | -
MAR05297 | AKG + CoA + NAD+ → CO2 + NADH + succinyl-CoA | mitochondria | 1.2.4.2 | DLD and OGDH and DLST | 18004749, 18206986, 3207422 Closed in the default model.
MAR06411 | AKG + H+ + lipoamide → CO2 + S-succinyldihydrolipoamide | mitochondria | 1.2.4.2 | OGDH or DHTKD1 or OGDHL | 10676873 Closed in the default model.
MAR04113 | H+ + oxalosuccinate → AKG + CO2 | peroxisome | 1.1.1.42 | IDH1 or IDH2 | 16489927, 9866202 Closed in the default model.
MAR04149 | ATP + citrate + CoA → acetyl-CoA + ADP + OAA + Pi | cytosol | 2.3.3.8 | ACLY | 1371749, 7417478
MAR04139 | H+ + NADH + OAA → malate + NAD+ | cytosol | 1.1.1.37 | MDH1 or MDH1B | 6625603, 7305925 Closed in the default model.
MAR04408 | fumarate + H2O ⇌ malate | cytosol | 4.2.1.2 | FH | 7287666
MAR04410 | fumarate + H2O ⇌ malate | mitochondria | 4.2.1.2 | FH | 7287666
MAR04141 | H+ + NADH + OAA ⇌ malate + NAD+ | mitochondria | 1.1.1.37 | MDH2 | 6625603, 7305925
MAR04454 | citrate ⇌ isocitrate | cytosol | 4.2.1.3 | ACO1 or IREB2 | 15263083, 16511074
MAR00710 | isocitrate + NADP+ → AKG + CO2 + NADPH | cytosol | 1.1.1.42 | IDH1 or IDH2 | 10521434, 15173171 Closed in the default model.
MAR04458 | cis-aconitate + H2O ⇌ citrate | mitochondria | 4.2.1.3 | ACO2 or ACO1 | 15263083, 16511074
MAR04145 | citrate + CoA + H+ ⇌ acetyl-CoA + H2O + OAA | mitochondria | 2.3.3.1, 2.3.3.3 | CS | 12549038
MAR04456 | citrate ⇌ isocitrate | mitochondria | 4.2.1.3 | ACO2 or ACO1 | 15263083, 16511074
MAR03957 | isocitrate + NAD+ → AKG + CO2 + NADH | mitochondria | 1.1.1.41 | IDH3G or IDH3B or IDH3A | -
MAR03958 | isocitrate + NADP+ → AKG + CO2 + NADPH | mitochondria | 1.1.1.42 | IDH1 or IDH2 | - Closed in the default model.
MAR04589 | cis-aconitate + H2O ⇌ isocitrate | mitochondria | 4.2.1.3 | ACO2 or ACO1 | 15263083, 16511074
MAR05294 | citrate → acetate + OAA | mitochondria | 4.1.-.- | CLYBL | 11741334
MAR04465 | H+ + hydroxypyruvate + NADPH → glycerate + NADP+ | cytosol | 1.1.1.79, 1.1.1.81 | GRHPR | 2689175, 4835376, 8120891, 9463747
MAR08781 | ATP + glycerate → 2-phospho-D-glycerate + ADP + H+ | cytosol | - | - | - Closed in the default model.
MAR04585 | H+ + NADPH + oxalosuccinate → isocitrate + NADP+ | cytosol | 1.1.1.42 | IDH1 or IDH2 | 10521434, 16489927, 9866202 Closed in the default model.
MAR04586 | H+ + NADPH + oxalosuccinate → isocitrate + NADP+ | mitochondria | 1.1.1.42 | IDH1 or IDH2 | 10521434, 16489927, 9866202 Closed in the default model.
MAR04587 | H+ + NADPH + oxalosuccinate → isocitrate + NADP+ | peroxisome | 1.1.1.42 | IDH1 or IDH2 | 10521434, 16489927, 9866202 Closed in the default model.
MAR04588 | H+ + NADH + oxalosuccinate → isocitrate + NAD+ | mitochondria | 1.1.1.42 | IDH1 or IDH2 | 10521434, 16489927, 18484410, 9866202 Closed in the default model.
MAR07706 | glycolate + O2 → glyoxalate + H2O2 | peroxisome | 1.1.3.15 | HAO1 or HAO2 | - Closed in the default model.
MAR07704 | glyoxalate + H2O + O2 → H+ + H2O2 + oxalate | peroxisome | 1.1.3.15 | HAO1 or HAO2 | - Closed in the default model.
MAR08772 | ATP + D-xylulose → ADP + D-xylulose-1-phosphate + H+ | cytosol | 2.7.1.3 | KHK | - Closed in the default model.
MAR08773 | D-xylulose-1-phosphate → DHAP + glycolaldehyde | cytosol | 4.1.2.13 | ALDOC or ALDOB or ALDOA or LOC112694756 | - Closed in the default model.
MAR08775 | glycolaldehyde + H2O + NAD+ → glycolate + 2 H+ + NADH | cytosol | 1.2.1.4, 1.2.1.5 | ALDH3B1 or ALDH3A2 or ALDH3A1 or ALDH3B2 or ALDH9A1 or ALDH7A1 or ALDH1A3 | - Closed in the default model.
MAR08774 | H+ + hydroxypyruvate → CO2 + glycolaldehyde | cytosol | - | - | - Closed in the default model.
MAR08777 | H+ + hydroxypyruvate → CO2 + glycolaldehyde | mitochondria | - | - | - Closed in the default model.
MAR08778 | glycolaldehyde + H2O + NAD+ → glycolate + 2 H+ + NADH | mitochondria | 1.2.1.3 | ALDH3A2 or ALDH2 or ALDH1B1 or ALDH9A1 or ALDH7A1 | - Closed in the default model.
MAR08779 | glyoxalate + H+ + NADPH → glycolate + NADP+ | mitochondria | - | GRHPR | -
MAR08780 | glyoxalate + H2O + NAD+ → 2 H+ + NADH + oxalate | cytosol | 1.1.1.27 | LDHB or UEVLD or LDHC or LDHAL6A or LDHD or LDHAL6B | -
MAR08782 | H+ + hydroxypyruvate + NADH → glycerate + NAD+ | cytosol | 1.1.1.79, 1.1.1.81 | GRHPR | -
MAR01453: Hydroxypyruvate Reductase (NADH) | 3 H+ + 2 hydroxypyruvate + NADH → NAD+ + 2 (S)-Glycerate | cytosol | 1.1.1.27 | (LDHB and LDHA) or LDHB or LDHA or LDHC or LDHAL6A or LDHD or LDHAL6B | 14635115, 5635456
MAR08981: Malate Dehydrogenase, Peroxisomal | NAD+ + malate → H+ + NADH + OAA | peroxisome | - | - | 17173541 Closed in the default model.
MAR11421: Citrate Lyase | citrate → acetate + OAA | cytosol | 4.1.3.6 | CLYBL | 11741334